AGORA2 Escherichia coli KTE217: N-glycan degradation
Organism: Escherichia coli KTE217
8 reactions and 8 genes.

reaction | equation | compartment | EC | gene rule | PMID
ANANBGANANT: CMP-N-acetylneuraminate:alpha-N-acetylneuraminyl-2,3-beta-D-galactoside alpha-2,8-N-acetylneuraminyltransferase | CMP-N-acetyl-beta-neuraminate(2-) + alpha-N-acetylneuraminosyl-(2->3)-beta-D-galactosyl-(1->4)-beta-D-glucosylceramide(1-) <=> CMP + GD3 + H+ | cytosol | - | A179_RS16690 | -
ANANGAANT: CMP-N-acetylneuraminate:alpha-N-acetylneuraminyl-2,3-beta-D-galactoside alpha-2,8-N-acetylneuraminyltransferase | alpha-N-Acetylneuraminyl-2,3-beta-D-galactosyl-R + CMP-N-acetyl-beta-neuraminate(2-) <=> alpha-N-Acetylneuraminyl-2,8-alpha-N-acetylneuraminyl-2,3-beta-D- galactosyl-R + CMP + H+ | cytosol | - | A179_RS16690 | -
ANH: Acylneuraminyl hydrolase | N-acetylneuraminate + GT1b <=> GQ1 + H2O | cytosol | - | WP_000871487.1 | -
ANMNLH: Acylneuraminyl hydrolase | N-acetylneuraminate + D-galactosyl-N-acylsphingosine + H+ <=> N-Acetylneuraminyl-Galactosylceramide + H2O | cytosol | - | WP_000871487.1 | -
BGALPPH: beta-L-galactose-1-phosphate phosphohydrolase | D-galactopyranose 1-phosphate + H2O <=> L-Galactose + phosphate | cytosol | - | WP_001524854.1 | -
DCLMPDOH: Dolichyl-beta-D-mannosyl-phosphate dolichylphosphohydrolase | Dolichyl phosphate D-mannose, human liver homolog + 10 H2O <=> dolichyl phosphate(2-) + 10 H+ + 10 D-Mannose | cytosol | - | WP_001296506.1 | -
GAGDGGCGH: D-Galactosyl-N-acetyl-D-galactosaminyl-(N-acetylneuraminyl)-D- galactosyl-D-glucosylceramide galactohydrolase | ganglioside GM1 + H2O <=> N-Acetyl-D-galactosaminyl-1,4-beta-N-acetylneuraminyl-2,3-alpha-D- galactosyl-1,4-beta-D-glucosylceramide + D-Galactose | cytosol | - | A179_RS16970 or WP_001524144.1 | -
GALGGT: UDP-alpha-D-galactose:D-galactosyl-(1->4)-beta-D-glucosyl-R 3-beta-galactosyltransferase | D-Galactosyl-1,4-beta-D-glucosyl-R + UDP-D-galactose(2-) <=> D-Galactosyl-1,3-beta-D-galactosyl-1,4-beta-D-glucosyl-R + H+ + UDP | cytosol | - | A179_RS18560 or WP_001524026.1 | -